One subsystem of AGORA2 Helicobacter pylori Shi470, a genome-scale metabolic model of Helicobacter pylori Shi470, version 2.01: 15 reactions and 13 genes.
Reactions are grouped by the subsystem they have in other AGORA2 strains.

1. L-aspartate oxidase, EC 1.4.3.16
   L-aspartate + Fumarate => H+ + Iminoaspartate + Succinate  (cytoplasm)

2. quinolinate synthase, EC 4.1.99.-
   Dihydroxyacetone phosphate + Iminoaspartate => 2 H2O + phosphate + quinolinate(2-)  (cytoplasm)
   Genes: 512562.5.1361.peg
   MetaNetX MNXR84092

3. Nicotinate-Nucleotide Diphosphorylase (Carboxylating), EC 2.4.2.19
   2 H+ + 5-Phospho-alpha-D-ribose 1-diphosphate + quinolinate(2-) => CO2 + Nicotinate D-ribonucleotide + Diphosphate  (cytoplasm)
   Genes: 512562.5.1360.peg
   Rhea 12736; KEGG R03348; MetaNetX MNXR101980

4. Nicotinate-Nucleotide Adenylyltransferase, EC 2.7.7.1, 2.7.7.18
   ATP + H+ + Nicotinate D-ribonucleotide => Deamino-NAD+ + Diphosphate  (cytoplasm)
   Genes: 512562.5.1339.peg
   Rhea 22863; KEGG R03005; MetaNetX MNXR101978

5. NAD synthase (nh3), EC 6.3.1.5, 6.3.5.1
   ATP + Deamino-NAD+ + Ammonium => AMP + H+ + NAD+ + Diphosphate  (cytoplasm)
   Genes: 512562.5.330.peg
   Rhea 21191; KEGG R00189; MetaNetX MNXR101897

6. Deamino-NAD+ Nucleotidohydrolase, EC 3.6.1.9
   Deamino-NAD+ + H2O <=> AMP + 2 H+ + Nicotinate D-ribonucleotide  (cytoplasm)
   Genes: WP_000708930.1

7. Nicotinate-nucleotide dimethylbenzimidazole phosphoribosyltransferase, EC 2.4.2.21
   5,6-Dimethylbenzimidazole + Nicotinate D-ribonucleotide => N1-(5-Phospho-alpha-D-ribosyl)-5,6-dimethylbenzimidazole + H+ + Nicotinate  (cytoplasm)
   MetaNetX MNXR3837

8. NAPRTase, EC 2.4.2.11
   H+ + Nicotinate + 5-Phospho-alpha-D-ribose 1-diphosphate => Nicotinate D-ribonucleotide + Diphosphate  (cytoplasm)
   Genes: WP_000559466.1
   MetaNetX MNXR101910

9. nucleotide phosphatase, EC 2.4.2.1
   H+ + Nicotinate + alpha-D-Ribose 1-phosphate <=> Nicotinate D-ribonucleoside + phosphate  (cytoplasm)
   Genes: HPSH_RS05730 or WP_000725410.1 or WP_000187687.1 or WP_000922950.1
   MetaNetX MNXR3856

10. NAD diphosphatase, EC 3.6.1.22, 3.6.1.9
   H2O + NAD+ => AMP + 2 H+ + NMN  (cytoplasm)
   Genes: WP_000708930.1

11. nicotinamide-nucleotide adenylyltransferase, EC 2.7.7.1, 2.7.7.18
   ATP + H+ + NMN => NAD+ + Diphosphate  (cytoplasm)
   Genes: HPSH_RS06530
   Rhea 21363; KEGG R00137; MetaNetX MNXR95841

12. NMN phosphatase, EC 3.1.3.2
   ADP + H+ + NMN => ATP + N-Ribosylnicotinamide  (cytoplasm)
   Genes: HPSH_RS01780
   MetaNetX MNXR4644

13. Purine-Nucleoside Phosphorylase, EC 2.4.2.-, 2.4.2.1
   phosphate + N-Ribosylnicotinamide <=> H+ + Nicotinamide + alpha-D-Ribose 1-phosphate  (cytoplasm)
   Genes: HPSH_RS05730 or WP_000725410.1 or WP_000187687.1 or WP_000922950.1
   KEGG R02294; MetaNetX MNXR103048

14. NAD Kinase, EC 2.7.1.23
   ATP + NAD+ => ADP + H+ + NADP+  (cytoplasm)
   Genes: HPSH_RS07470
   Rhea 18632; KEGG R00104; MetaNetX MNXR101882

15. NAD kinase (dTTP), EC 2.7.1.23
   dTTP + NAD+ => dTDP + H+ + NADP+  (cytoplasm)
   Genes: HPSH_RS07470
   MetaNetX MNXR94325

Genes: WP_000708930.1, HPSH_RS07470, 512562.5.330.peg, WP_000559466.1, HPSH_RS06530, HPSH_RS01780, 512562.5.1339.peg, 512562.5.1360.peg, HPSH_RS05730, WP_000725410.1, WP_000187687.1, WP_000922950.1, 512562.5.1361.peg

Subsystem: NAD metabolism